# Metabolic pathways - Pseudomonas sp. VLB120 (part 2 of 9)
KEGG pathway psv01100
Organism: Pseudomonas sp. VLB120 (Prokaryotes > Bacteria > other Gammaproteobacteria > Pseudomonas)
The steps and any description are KEGG's general ones. This genome's genes are matched to them by orthology.
Only part of this genome's gene assignments is listed here.

[Histidine biosynthesis, PRPP => histidine (module M00026, complete in this genome)]
Step 1: 5-Phospho-alpha-D-ribose 1-diphosphate <=> 1-(5-Phospho-D-ribosyl)-ATP. 1-(5-Phospho-D-ribosyl)-ATP + Diphosphate <=> ATP + 5-Phospho-alpha-D-ribose 1-diphosphate (R01071, EC 2.4.2.17). Catalysed by ATP phosphoribosyltransferase: hisG (PVLB_20295); ATP phosphoribosyltransferase regulatory subunit: hisZ (PVLB_02745).
Step 2: 1-(5-Phospho-D-ribosyl)-ATP <=> Phosphoribosyl-AMP. 1-(5-Phospho-D-ribosyl)-ATP + H2O <=> Phosphoribosyl-AMP + Diphosphate (R04035, EC 3.6.1.31). Catalysed by phosphoribosyl-ATP pyrophosphohydrolase: hisE (PVLB_02110).
Step 3: Phosphoribosyl-AMP <=> 5-(5-Phospho-D-ribosylaminoformimino)-1-(5-phosphoribosyl)-imidazole-4-carboxamide. Phosphoribosyl-AMP + H2O <=> 5-(5-Phospho-D-ribosylaminoformimino)-1-(5-phosphoribosyl)-imidazole-4-carboxamide (R04037, EC 3.5.4.19). Catalysed by phosphoribosyl-AMP cyclohydrolase: hisI (PVLB_02115).
Step 4: 5-(5-Phospho-D-ribosylaminoformimino)-1-(5-phosphoribosyl)-imidazole-4-carboxamide <=> N-(5'-Phospho-D-1'-ribulosylformimino)-5-amino-1-(5''-phospho-D-ribosyl)-4-imidazolecarboxamide (R04640, EC 5.3.1.16). Catalysed by phosphoribosylformimino-5-aminoimidazole carboxamide ribotide isomerase: PVLB_23815.
Step 5: N-(5'-Phospho-D-1'-ribulosylformimino)-5-amino-1-(5''-phospho-D-ribosyl)-4-imidazolecarboxamide <=> D-erythro-1-(Imidazol-4-yl)glycerol 3-phosphate. N-(5'-Phospho-D-1'-ribulosylformimino)-5-amino-1-(5''-phospho-D-ribosyl)-4-imidazolecarboxamide + L-Glutamine <=> D-erythro-1-(Imidazol-4-yl)glycerol 3-phosphate + 1-(5'-Phosphoribosyl)-5-amino-4-imidazolecarboxamide + L-Glutamate (R04558, EC 4.3.2.10). Catalysed by imidazole glycerol-phosphate synthase subunit HisF: PVLB_23810; imidazole glycerol-phosphate synthase subunit HisH: hisH (PVLB_23825).
Step 6: D-erythro-1-(Imidazol-4-yl)glycerol 3-phosphate <=> 3-(Imidazol-4-yl)-2-oxopropyl phosphate. D-erythro-1-(Imidazol-4-yl)glycerol 3-phosphate <=> 3-(Imidazol-4-yl)-2-oxopropyl phosphate + H2O (R03457, EC 4.2.1.19). Catalysed by imidazoleglycerol-phosphate dehydratase: hisB (PVLB_23830).
Step 7: 3-(Imidazol-4-yl)-2-oxopropyl phosphate <=> L-Histidinol phosphate. L-Histidinol phosphate + 2-Oxoglutarate <=> 3-(Imidazol-4-yl)-2-oxopropyl phosphate + L-Glutamate (R03243, EC 2.6.1.9). Catalysed by histidinol-phosphate aminotransferase: PVLB_20285.
Step 8: L-Histidinol phosphate <=> L-Histidinol. L-Histidinol phosphate + H2O <=> L-Histidinol + Orthophosphate (R03013, EC 3.1.3.15). Catalysed by histidinol-phosphatase: PVLB_12195; histidinol-phosphatase: PVLB_01330, PVLB_06275.
Step 9: L-Histidinol <=> L-Histidinal. L-Histidinol + NAD+ <=> L-Histidinal + NADH + H+ (R03012, EC 1.1.1.23). Catalysed by histidinol dehydrogenase: hisD (PVLB_20290).
Step 10: L-Histidinal <=> L-Histidine. L-Histidinal + H2O + NAD+ <=> L-Histidine + NADH + H+ (R01163, EC 1.1.1.23). Catalysed by histidinol dehydrogenase: hisD.

[Lysine biosynthesis, succinyl-DAP pathway, aspartate => lysine (module M00016, complete in this genome)]
Step 1: L-Aspartate <=> 4-Phospho-L-aspartate. ATP + L-Aspartate <=> ADP + 4-Phospho-L-aspartate (R00480, EC 2.7.2.4). Catalysed by aspartate kinase: PVLB_17505.
Step 2: 4-Phospho-L-aspartate <=> L-Aspartate 4-semialdehyde. L-Aspartate 4-semialdehyde + Orthophosphate + NADP+ <=> 4-Phospho-L-aspartate + NADPH + H+ (R02291, EC 1.2.1.11). Catalysed by aspartate-semialdehyde dehydrogenase: PVLB_07340.
Step 3: L-Aspartate 4-semialdehyde <=> (2S,4S)-4-Hydroxy-2,3,4,5-tetrahydrodipicolinate. L-Aspartate 4-semialdehyde + Pyruvate <=> (2S,4S)-4-Hydroxy-2,3,4,5-tetrahydrodipicolinate + H2O (R10147, EC 4.3.3.7). Catalysed by 4-hydroxy-tetrahydrodipicolinate synthase: PVLB_18960.
Step 4: (2S,4S)-4-Hydroxy-2,3,4,5-tetrahydrodipicolinate <=> 2,3,4,5-Tetrahydrodipicolinate. 2,3,4,5-Tetrahydrodipicolinate + NAD+ + H2O <=> (2S,4S)-4-Hydroxy-2,3,4,5-tetrahydrodipicolinate + NADH + H+ (R04198, EC 1.17.1.8). Catalysed by 4-hydroxy-tetrahydrodipicolinate reductase: PVLB_03455. Alternatively: 2,3,4,5-Tetrahydrodipicolinate + NADP+ + H2O <=> (2S,4S)-4-Hydroxy-2,3,4,5-tetrahydrodipicolinate + NADPH + H+ (R04199, EC 1.17.1.8). Catalysed by 4-hydroxy-tetrahydrodipicolinate reductase: PVLB_03455.
Step 5: 2,3,4,5-Tetrahydrodipicolinate <=> N-Succinyl-2-L-amino-6-oxoheptanedioate. Succinyl-CoA + 2,3,4,5-Tetrahydrodipicolinate + H2O <=> CoA + N-Succinyl-2-L-amino-6-oxoheptanedioate (R04365, EC 2.3.1.117). Catalysed by 2,3,4,5-tetrahydropyridine-2,6-dicarboxylate N-succinyltransferase: PVLB_19515.
Step 6: N-Succinyl-2-L-amino-6-oxoheptanedioate <=> N-Succinyl-LL-2,6-diaminoheptanedioate. N-Succinyl-LL-2,6-diaminoheptanedioate + 2-Oxoglutarate <=> N-Succinyl-2-L-amino-6-oxoheptanedioate + L-Glutamate (R04475, EC 2.6.1.17). Catalysed by acetylornithine/N-succinyldiaminopimelate aminotransferase: PVLB_23380; N-succinyldiaminopimelate aminotransferase: PVLB_19500.
Step 7: N-Succinyl-LL-2,6-diaminoheptanedioate <=> LL-2,6-Diaminoheptanedioate. N-Succinyl-LL-2,6-diaminoheptanedioate + H2O <=> Succinate + LL-2,6-Diaminoheptanedioate (R02734, EC 3.5.1.18). Catalysed by succinyl-diaminopimelate desuccinylase: PVLB_19540.
Step 8: LL-2,6-Diaminoheptanedioate <=> meso-2,6-Diaminoheptanedioate (R02735, EC 5.1.1.7). Catalysed by diaminopimelate epimerase: dapF (PVLB_01100).
Step 9: meso-2,6-Diaminoheptanedioate <=> L-Lysine. meso-2,6-Diaminoheptanedioate <=> L-Lysine + CO2 (R00451, EC 4.1.1.20). Catalysed by diaminopimelate decarboxylase: PVLB_01105.

[Heme biosynthesis, plants and bacteria, glutamate => heme (module M00121, complete in this genome)]
Step 1: L-Glutamate <=> L-Glutamyl-tRNA(Glu). tRNA(Glu) + L-Glutamate + ATP <=> L-Glutamyl-tRNA(Glu) + Diphosphate + AMP (R05578, EC 6.1.1.17). Catalysed by glutamyl-tRNA synthetase: gltX (PVLB_07275).
Step 2: L-Glutamyl-tRNA(Glu) <=> (S)-4-Amino-5-oxopentanoate. L-Glutamyl-tRNA(Glu) + NADPH + H+ <=> (S)-4-Amino-5-oxopentanoate + tRNA(Glu) + NADP+ (R04109, EC 1.2.1.70). Catalysed by glutamyl-tRNA reductase: hemA (PVLB_21420).
Step 3: (S)-4-Amino-5-oxopentanoate <=> 5-Aminolevulinate. 5-Aminolevulinate <=> (S)-4-Amino-5-oxopentanoate (R02272, EC 5.4.3.8). Catalysed by glutamate-1-semialdehyde 2,1-aminomutase: PVLB_03190.
Step 4: 5-Aminolevulinate <=> Porphobilinogen. 2 5-Aminolevulinate <=> Porphobilinogen + 2 H2O (R00036, EC 4.2.1.24). Catalysed by porphobilinogen synthase: PVLB_10825.
Step 5: Porphobilinogen <=> Hydroxymethylbilane. 4 Porphobilinogen + H2O <=> Hydroxymethylbilane + 4 Ammonia (R00084, EC 2.5.1.61). Catalysed by hydroxymethylbilane synthase: hemC (PVLB_01160).
Step 6: Hydroxymethylbilane <=> Uroporphyrinogen III. Hydroxymethylbilane <=> Uroporphyrinogen III + H2O (R03165, EC 4.2.1.75). Catalysed by uroporphyrinogen-III synthase: PVLB_01165.
Step 7: Uroporphyrinogen III <=> Coproporphyrinogen III. Uroporphyrinogen III <=> Coproporphyrinogen III + 4 CO2 (R03197, EC 4.1.1.37). Catalysed by uroporphyrinogen decarboxylase: hemE (PVLB_01700).
Step 8: Coproporphyrinogen III <=> Protoporphyrinogen IX. Coproporphyrinogen III + Oxygen <=> Protoporphyrinogen IX + 2 CO2 + 2 H2O (R03220, EC 1.3.3.3). Catalysed by coproporphyrinogen III oxidase: PVLB_00460. Alternatively: Coproporphyrinogen III + 2 S-Adenosyl-L-methionine <=> Protoporphyrinogen IX + 2 CO2 + 2 L-Methionine + 2 5'-Deoxyadenosine (R06895, EC 1.3.98.3). Catalysed by oxygen-independent coproporphyrinogen III oxidase: PVLB_16600.
Step 9: Protoporphyrinogen IX <=> Protoporphyrin. Reaction R03222 or R09489 or R12605.
Step 10: Protoporphyrin <=> Heme. Protoporphyrin + Fe2+ <=> Heme + 2 H+ (R00310, EC 4.98.1.1). Catalysed by protoporphyrin/coproporphyrin ferrochelatase: hemH (PVLB_21360).

[Cobalamin biosynthesis, cobyrinate a,c-diamide => cobalamin (module M00122, complete in this genome)]
Step 1: Cob(II)yrinate a,c diamide <=> Adenosyl cobyrinate a,c diamide. 2 ATP + 2 Cob(II)yrinate a,c diamide + [Reduced NADPH---hemoprotein reductase] <=> 2 Triphosphate + 2 Adenosyl cobyrinate a,c diamide + [Oxidized NADPH---hemoprotein reductase] (R12184, EC 2.5.1.17). Catalysed by cob(I)alamin adenosyltransferase: PVLB_04570; cob(I)alamin adenosyltransferase: PVLB_06045.
Step 2: Adenosyl cobyrinate a,c diamide <=> Adenosyl cobyrinate hexaamide. Adenosyl cobyrinate a,c diamide + 4 L-Glutamine + 4 ATP + 4 H2O <=> Adenosyl cobyrinate hexaamide + 4 L-Glutamate + 4 Orthophosphate + 4 ADP (R05225, EC 6.3.5.10). Catalysed by adenosylcobyric acid synthase: PVLB_06070.
Step 3: Adenosyl cobyrinate hexaamide <=> Adenosyl cobinamide. ATP + Adenosyl cobyrinate hexaamide + (R)-1-Aminopropan-2-ol <=> ADP + Orthophosphate + Adenosyl cobinamide (R07302, EC 6.3.1.10). Catalysed by adenosylcobinamide-phosphate synthase: PVLB_06060.
Step 4: Adenosyl cobinamide <=> Adenosyl cobinamide phosphate. Adenosyl cobinamide + ATP <=> Adenosyl cobinamide phosphate + ADP (R05221, EC 2.7.1.156). Catalysed by adenosylcobinamide kinase / adenosylcobinamide-phosphate guanylyltransferase: cobU (PVLB_06075). Alternatively: Adenosyl cobinamide + GTP <=> Adenosyl cobinamide phosphate + GDP (R06558, EC 2.7.1.156). Catalysed by adenosylcobinamide kinase / adenosylcobinamide-phosphate guanylyltransferase: cobU.
* Alternative to steps 3-4: Adenosyl cobyrinate hexaamide <=> Adenosyl cobinamide phosphate. Adenosyl cobyrinate hexaamide + D-1-Aminopropan-2-ol O-phosphate + ATP <=> Adenosyl cobinamide phosphate + ADP + Orthophosphate (R06529, EC 6.3.1.10). Catalysed by adenosylcobinamide-phosphate synthase: PVLB_06060.
Step 5: Adenosyl cobinamide phosphate <=> Adenosine-GDP-cobinamide. Adenosyl cobinamide phosphate + GTP <=> Adenosine-GDP-cobinamide + Diphosphate (R05222, EC 2.7.7.62). Catalysed by adenosylcobinamide kinase / adenosylcobinamide-phosphate guanylyltransferase: cobU.
Step 6: New starting compound: Dimethylbenzimidazole <=> N1-(5-Phospho-alpha-D-ribosyl)-5,6-dimethylbenzimidazole. Nicotinate D-ribonucleotide + Dimethylbenzimidazole <=> Nicotinate + N1-(5-Phospho-alpha-D-ribosyl)-5,6-dimethylbenzimidazole + H+ (R04148, EC 2.4.2.21). Catalysed by nicotinate-nucleotide--dimethylbenzimidazole phosphoribosyltransferase: cobT (PVLB_06080).
Step 7: N1-(5-Phospho-alpha-D-ribosyl)-5,6-dimethylbenzimidazole <=> alpha-Ribazole. N1-(5-Phospho-alpha-D-ribosyl)-5,6-dimethylbenzimidazole + H2O <=> alpha-Ribazole + Orthophosphate (R04594, EC 3.1.3.73). Catalysed by alpha-ribazole phosphatase: PVLB_06085.
Step 8: Adenosine-GDP-cobinamide + alpha-Ribazole <=> Cobamide coenzyme. Cobamide coenzyme + GMP <=> Adenosine-GDP-cobinamide + alpha-Ribazole (R05223, EC 2.7.8.26). Catalysed by adenosylcobinamide-GDP ribazoletransferase: cobS (PVLB_06090).

[Lysine degradation, bacteria, L-lysine => glutarate => succinate/acetyl-CoA (module M00957, complete in this genome)]
Step 1: L-Lysine <=> 5-Aminopentanamide. L-Lysine + Oxygen <=> 5-Aminopentanamide + CO2 + H2O (R00449, EC 1.13.12.2). Catalysed by lysine 2-monooxygenase: PVLB_23330.
Step 2: 5-Aminopentanamide <=> 5-Aminopentanoate. 5-Aminopentanamide + H2O <=> 5-Aminopentanoate + Ammonia (R02273, EC 3.5.1.30). Catalysed by 5-aminopentanamidase: PVLB_23335.
Step 3: 5-Aminopentanoate <=> 5-Oxopentanoate. 5-Aminopentanoate + 2-Oxoglutarate <=> 5-Oxopentanoate + L-Glutamate (R02274, EC 2.6.1.48). Catalysed by 5-aminovalerate/4-aminobutyrate aminotransferase: PVLB_01260, PVLB_22535.
Step 4: 5-Oxopentanoate <=> Glutarate. 5-Oxopentanoate + NAD+ + H2O <=> Glutarate + NADH + H+ (R02401, EC 1.2.1.20). Catalysed by succinate-semialdehyde dehydrogenase / glutarate-semialdehyde dehydrogenase: gabD1 (PVLB_01255), gabD2 (PVLB_22540).
Step 5: Glutarate + 2-Oxoglutarate <=> (S)-2-Hydroxyglutarate + Succinate. Glutarate + 2-Oxoglutarate + Oxygen <=> (S)-2-Hydroxyglutarate + Succinate + CO2 (R12216, EC 1.14.11.64). Catalysed by glutarate dioxygenase: PVLB_22550.
Step 6: (S)-2-Hydroxyglutarate <=> 2-Oxoglutarate. (S)-2-Hydroxyglutarate + Quinone <=> 2-Oxoglutarate + Hydroquinone (R12217, EC 1.1.5.13). Catalysed by (S)-2-hydroxyglutarate dehydrogenase: PVLB_22545.
Step 7: From the product of step 4: Glutarate <=> Glutaryl-CoA. Reaction R13035.
Step 8: Glutaryl-CoA <=> Crotonoyl-CoA. Glutaryl-CoA + Electron-transferring flavoprotein <=> Crotonoyl-CoA + Reduced electron-transferring flavoprotein + CO2 (R02488, EC 1.3.8.6). Catalysed by glutaryl-CoA dehydrogenase: PVLB_00900.
Step 9: Crotonoyl-CoA <=> (S)-3-Hydroxybutanoyl-CoA. Reaction R03026 (PVLB_08685, PVLB_12595, PVLB_26517, fadB), as in step 26 of module M00087.
Step 10: (S)-3-Hydroxybutanoyl-CoA <=> Acetoacetyl-CoA. Reaction R01975 (fadB), as in step 27 of module M00087.
Step 11: Acetoacetyl-CoA <=> Acetyl-CoA. Reaction R00238 (PVLB_03950, PVLB_08675, PVLB_12665, PVLB_15185, PVLB_22115, fadA), as in step 28 of module M00087.

[Methylcitrate cycle (module M00982, complete in this genome)]
Step 1: Oxaloacetate + Propanoyl-CoA <=> 2-Methylcitrate. 2-Methylcitrate + CoA <=> Propanoyl-CoA + Oxaloacetate + H2O (R00931, EC 2.3.3.5). Catalysed by 2-methylcitrate synthase: PVLB_08385.
Step 2: 2-Methylcitrate <=> 2-Methyl-trans-aconitate. 2-Methylcitrate <=> 2-Methyl-trans-aconitate + H2O (R11263, EC 4.2.1.117). Catalysed by 2-methylcitrate dehydratase (2-methyl-trans-aconitate forming): PVLB_08390.
Step 3: 2-Methyl-trans-aconitate <=> (Z)-But-2-ene-1,2,3-tricarboxylate (R11264, EC 5.3.3.-). Catalysed by 2-methylaconitate isomerase: PVLB_08395.
* Alternative to steps 2-3: 2-Methylcitrate <=> (Z)-But-2-ene-1,2,3-tricarboxylate. 2-Methylcitrate <=> (Z)-But-2-ene-1,2,3-tricarboxylate + H2O (R04424, EC 4.2.1.79). Catalysed by 2-methylcitrate dehydratase: prpD (PVLB_08400).
Step 4: (Z)-But-2-ene-1,2,3-tricarboxylate <=> (2S,3R)-3-Hydroxybutane-1,2,3-tricarboxylate. (2S,3R)-3-Hydroxybutane-1,2,3-tricarboxylate <=> (Z)-But-2-ene-1,2,3-tricarboxylate + H2O (R04425, EC 4.2.1.99). Catalysed by aconitate hydratase 2 / 2-methylisocitrate dehydratase: PVLB_08405; aconitate hydratase A / 2-methylisocitrate dehydratase: acnA.
Step 5: (2S,3R)-3-Hydroxybutane-1,2,3-tricarboxylate <=> Succinate. (2S,3R)-3-Hydroxybutane-1,2,3-tricarboxylate <=> Pyruvate + Succinate (R00409, EC 4.1.3.30). Catalysed by isocitrate/methylisocitrate lyase: PVLB_15590; methylisocitrate lyase: prpB (PVLB_08380).
Step 6: Succinate <=> Fumarate. Reaction R02164 (sdhA, sdhB, PVLB_16315, PVLB_16310), as in step 8 of module M00009.
Step 7: Fumarate <=> (S)-Malate. Reaction R01082 (PVLB_04810, PVLB_06440, fumC), as in step 9 of module M00009.
Step 8: (S)-Malate <=> Oxaloacetate. Reaction R00342 (PVLB_10715), as in step 10 of module M00009. Alternatively: Reaction R00361 (PVLB_07810, PVLB_18530, PVLB_21325), as in step 10 of module M00009.

[Riboflavin biosynthesis, plants and bacteria, GTP => riboflavin/FMN/FAD (module M00125, complete in this genome)]
Step 1: GTP <=> 2,5-Diamino-6-(5-phospho-D-ribosylamino)pyrimidin-4(3H)-one. GTP + 4 H2O <=> Formate + 2,5-Diamino-6-(5-phospho-D-ribosylamino)pyrimidin-4(3H)-one + 2 Orthophosphate (R00425, EC 3.5.4.25). Catalysed by GTP cyclohydrolase II: ribA (PVLB_22595); 3,4-dihydroxy 2-butanone 4-phosphate synthase / GTP cyclohydrolase II: PVLB_10140, PVLB_22625.
Step 2: 2,5-Diamino-6-(5-phospho-D-ribosylamino)pyrimidin-4(3H)-one <=> 5-Amino-6-(5'-phosphoribosylamino)uracil. 2,5-Diamino-6-(5-phospho-D-ribosylamino)pyrimidin-4(3H)-one + H2O <=> 5-Amino-6-(5'-phosphoribosylamino)uracil + Ammonia (R03459, EC 3.5.4.26). Catalysed by diaminohydroxyphosphoribosylaminopyrimidine deaminase / 5-amino-6-(5-phosphoribosylamino)uracil reductase: PVLB_22635.
Step 3: 5-Amino-6-(5'-phosphoribosylamino)uracil <=> 5-Amino-6-(5'-phospho-D-ribitylamino)uracil. 5-Amino-6-(5'-phospho-D-ribitylamino)uracil + NADP+ <=> 5-Amino-6-(5'-phosphoribosylamino)uracil + NADPH + H+ (R03458, EC 1.1.1.193). Catalysed by diaminohydroxyphosphoribosylaminopyrimidine deaminase / 5-amino-6-(5-phosphoribosylamino)uracil reductase: PVLB_22635.
Step 4: 5-Amino-6-(5'-phospho-D-ribitylamino)uracil <=> 5-Amino-6-(1-D-ribitylamino)uracil. 5-Amino-6-(5'-phospho-D-ribitylamino)uracil + H2O <=> 5-Amino-6-(1-D-ribitylamino)uracil + Orthophosphate (R07280, EC 3.1.3.104). Catalysed by FMN hydrolase / 5-amino-6-(5-phospho-D-ribitylamino)uracil phosphatase: PVLB_01085.
Step 5: New starting compound: D-Ribulose 5-phosphate <=> L-3,4-Dihydroxybutan-2-one 4-phosphate. D-Ribulose 5-phosphate <=> L-3,4-Dihydroxybutan-2-one 4-phosphate + Formate (R07281, EC 4.1.99.12). Catalysed by 3,4-dihydroxy 2-butanone 4-phosphate synthase: ribB (PVLB_22565); 3,4-dihydroxy 2-butanone 4-phosphate synthase / GTP cyclohydrolase II: PVLB_10140, PVLB_22625.
Step 6: 5-Amino-6-(1-D-ribitylamino)uracil + L-3,4-Dihydroxybutan-2-one 4-phosphate <=> 6,7-Dimethyl-8-(D-ribityl)lumazine. 5-Amino-6-(1-D-ribitylamino)uracil + L-3,4-Dihydroxybutan-2-one 4-phosphate <=> 6,7-Dimethyl-8-(D-ribityl)lumazine + 2 H2O + Orthophosphate (R04457, EC 2.5.1.78). Catalysed by 6,7-dimethyl-8-ribityllumazine synthase: ribH (PVLB_22620).
Step 7: 6,7-Dimethyl-8-(D-ribityl)lumazine <=> Riboflavin. 2 6,7-Dimethyl-8-(D-ribityl)lumazine <=> Riboflavin + 5-Amino-6-(1-D-ribitylamino)uracil (R00066, EC 2.5.1.9). Catalysed by riboflavin synthase: PVLB_10835, PVLB_22630.
Step 8: Riboflavin <=> FMN. ATP + Riboflavin <=> ADP + FMN (R00549, EC 2.7.1.26). Catalysed by riboflavin kinase / FMN adenylyltransferase: PVLB_22000.
Step 9: FMN <=> FAD. ATP + FMN <=> Diphosphate + FAD (R00161, EC 2.7.7.2). Catalysed by riboflavin kinase / FMN adenylyltransferase: PVLB_22000.

[Leucine degradation, leucine => acetoacetate + acetyl-CoA (module M00036, complete in this genome)]
Step 1: L-Leucine <=> 4-Methyl-2-oxopentanoate. L-Leucine + 2-Oxoglutarate <=> 4-Methyl-2-oxopentanoate + L-Glutamate (R01090, EC 2.6.1.42). Catalysed by branched-chain amino acid aminotransferase: PVLB_10475.
Step 2: 4-Methyl-2-oxopentanoate + Enzyme N6-(lipoyl)lysine => [Dihydrolipoyllysine-residue (2-methylpropanoyl)transferase] S-(3-methylbutanoyl)dihydrolipoyllysine. 4-Methyl-2-oxopentanoate + Thiamin diphosphate <=> 3-Methyl-1-hydroxybutyl-ThPP + CO2 (R07601, EC 1.2.4.4). Catalysed by 2-oxoisovalerate dehydrogenase E1 component subunit alpha: PVLB_17450; 2-oxoisovalerate dehydrogenase E1 component subunit beta: PVLB_17455. Then: 3-Methyl-1-hydroxybutyl-ThPP + Enzyme N6-(lipoyl)lysine <=> [Dihydrolipoyllysine-residue (2-methylpropanoyl)transferase] S-(3-methylbutanoyl)dihydrolipoyllysine + Thiamin diphosphate (R07602, EC 1.2.4.4). Catalysed by 2-oxoisovalerate dehydrogenase E1 component subunit alpha: PVLB_17450; 2-oxoisovalerate dehydrogenase E1 component subunit beta: PVLB_17455.
Step 3: [Dihydrolipoyllysine-residue (2-methylpropanoyl)transferase] S-(3-methylbutanoyl)dihydrolipoyllysine <=> 3-Methylbutanoyl-CoA + Enzyme N6-(dihydrolipoyl)lysine. 3-Methylbutanoyl-CoA + Enzyme N6-(dihydrolipoyl)lysine <=> CoA + [Dihydrolipoyllysine-residue (2-methylpropanoyl)transferase] S-(3-methylbutanoyl)dihydrolipoyllysine (R04097, EC 2.3.1.168). Catalysed by 2-oxoisovalerate dehydrogenase E2 component (dihydrolipoyl transacylase): PVLB_17460.
Step 4: Enzyme N6-(dihydrolipoyl)lysine <=> Enzyme N6-(lipoyl)lysine. Reaction R07618 (PVLB_16285, PVLB_17465, PVLB_25430), as in step 6 of module M00009.
Step 5: From the product of step 3: 3-Methylbutanoyl-CoA <=> 3-Methylcrotonyl-CoA. 3-Methylbutanoyl-CoA + FAD <=> 3-Methylcrotonyl-CoA + FADH2 (R04095, EC 1.3.8.4, 1.3.8.7). Catalysed by acyl-CoA dehydrogenase: PVLB_10075; isovaleryl-CoA dehydrogenase: PVLB_09830.
Step 6: 3-Methylcrotonyl-CoA <=> 3-Methylglutaconyl-CoA. ATP + 3-Methylcrotonyl-CoA + HCO3- <=> ADP + Orthophosphate + 3-Methylglutaconyl-CoA (R04138, EC 6.4.1.4). Catalysed by 3-methylcrotonyl-CoA carboxylase alpha subunit: PVLB_09815; 3-methylcrotonyl-CoA carboxylase beta subunit: PVLB_09825.
Step 7: 3-Methylglutaconyl-CoA <=> (S)-3-Hydroxy-3-methylglutaryl-CoA. (S)-3-Hydroxy-3-methylglutaryl-CoA <=> 3-Methylglutaconyl-CoA + H2O (R02085, EC 4.2.1.18). Catalysed by methylglutaconyl-CoA hydratase: PVLB_09820.
Step 8: (S)-3-Hydroxy-3-methylglutaryl-CoA <=> Acetoacetate. (S)-3-Hydroxy-3-methylglutaryl-CoA <=> Acetyl-CoA + Acetoacetate (R01360, EC 4.1.3.4). Catalysed by hydroxymethylglutaryl-CoA lyase: PVLB_11530.

[Deoxyribonucleotide biosynthesis, ADP/GDP/CDP/UDP => dATP/dGTP/dCTP/dUTP (module M00053, complete in this genome)]
Step 1: ADP <=> dADP. dADP + Thioredoxin disulfide + H2O <=> Thioredoxin + ADP (R02017, EC 1.17.4.1). Catalysed by ribonucleoside-diphosphate reductase alpha chain: PVLB_05840; ribonucleoside-diphosphate reductase beta chain: PVLB_05835.
Step 2: dADP <=> dATP. ATP + dADP <=> ADP + dATP (R01137, EC 2.7.4.6). Catalysed by nucleoside-diphosphate kinase: ndk (PVLB_20685).
Step 3: New starting compound: GDP <=> dGDP. dGDP + Thioredoxin disulfide + H2O <=> GDP + Thioredoxin (R02019, EC 1.17.4.1). Catalysed by ribonucleoside-diphosphate reductase alpha chain: PVLB_05840; ribonucleoside-diphosphate reductase beta chain: PVLB_05835.
Step 4: dGDP <=> dGTP. ATP + dGDP <=> ADP + dGTP (R01857, EC 2.7.4.6). Catalysed by nucleoside-diphosphate kinase: ndk.
Step 5: New starting compound: CDP <=> dCDP. dCDP + Thioredoxin disulfide + H2O <=> Thioredoxin + CDP (R02024, EC 1.17.4.1). Catalysed by ribonucleoside-diphosphate reductase alpha chain: PVLB_05840; ribonucleoside-diphosphate reductase beta chain: PVLB_05835.
Step 6: dCDP <=> dCTP. ATP + dCDP <=> ADP + dCTP (R02326, EC 2.7.4.6). Catalysed by nucleoside-diphosphate kinase: ndk.
Step 7: New starting compound: UDP <=> dUDP. dUDP + Thioredoxin disulfide + H2O <=> Thioredoxin + UDP (R02018, EC 1.17.4.1). Catalysed by ribonucleoside-diphosphate reductase alpha chain: PVLB_05840; ribonucleoside-diphosphate reductase beta chain: PVLB_05835.
Step 8: dUDP <=> dUTP. ATP + dUDP <=> ADP + dUTP (R02331, EC 2.7.4.6). Catalysed by nucleoside-diphosphate kinase: ndk.

[Gluconeogenesis, oxaloacetate => fructose-6P (module M00003, complete in this genome)]
Step 1: Oxaloacetate <=> Phosphoenolpyruvate. ATP + Oxaloacetate <=> ADP + Phosphoenolpyruvate + CO2 (R00341, EC 4.1.1.49). Catalysed by phosphoenolpyruvate carboxykinase (ATP): PVLB_24300.
Step 2: Phosphoenolpyruvate <=> 2-Phospho-D-glycerate. 2-Phospho-D-glycerate <=> Phosphoenolpyruvate + H2O (R00658, EC 4.2.1.11). Catalysed by enolase 1/2/3: eno (PVLB_19385).
Step 3: 2-Phospho-D-glycerate <=> 3-Phospho-D-glycerate (R01518, EC 5.4.2.12). Catalysed by 2,3-bisphosphoglycerate-independent phosphoglycerate mutase: PVLB_01885.
Step 4: 3-Phospho-D-glycerate <=> 3-Phospho-D-glyceroyl phosphate. ATP + 3-Phospho-D-glycerate <=> ADP + 3-Phospho-D-glyceroyl phosphate (R01512, EC 2.7.2.3). Catalysed by phosphoglycerate kinase: pgk (PVLB_02365).
Step 5: 3-Phospho-D-glyceroyl phosphate <=> D-Glyceraldehyde 3-phosphate. D-Glyceraldehyde 3-phosphate + Orthophosphate + NAD+ <=> 3-Phospho-D-glyceroyl phosphate + NADH + H+ (R01061, EC 1.2.1.12). Catalysed by glyceraldehyde 3-phosphate dehydrogenase (phosphorylating): PVLB_07960, PVLB_20120.
Step 6: D-Glyceraldehyde 3-phosphate <=> Glycerone phosphate (R01015, EC 5.3.1.1). Catalysed by triosephosphate isomerase (TIM): tpiA (PVLB_03505).
Step 7: Glycerone phosphate + D-Glyceraldehyde 3-phosphate <=> D-Fructose 1,6-bisphosphate. D-Fructose 1,6-bisphosphate <=> Glycerone phosphate + D-Glyceraldehyde 3-phosphate (R01068, EC 4.1.2.13). Catalysed by fructose-bisphosphate aldolase, class II: PVLB_02380.
Step 8: D-Fructose 1,6-bisphosphate <=> D-Fructose 6-phosphate. D-Fructose 1,6-bisphosphate + H2O <=> D-Fructose 6-phosphate + Orthophosphate (R00762, EC 3.1.3.11). Catalysed by fructose-1,6-bisphosphatase I: PVLB_01960.

[Ubiquinone biosynthesis, prokaryotes, chorismate (+ polyprenyl-PP) => ubiquinol (module M00117, complete in this genome)]
Step 1: Chorismate <=> 4-Hydroxybenzoate. 4-Hydroxybenzoate + Pyruvate <=> Chorismate (R01302, EC 4.1.3.40). Catalysed by chorismate lyase: PVLB_25175.
Step 2: 4-Hydroxybenzoate + all-trans-Polyprenyl diphosphate <=> 4-Hydroxy-3-polyprenylbenzoate. all-trans-Polyprenyl diphosphate + 4-Hydroxybenzoate <=> 4-Hydroxy-3-polyprenylbenzoate + Diphosphate (R05000, EC 2.5.1.39). Catalysed by 4-hydroxybenzoate polyprenyltransferase: ubiA (PVLB_25180).
Step 3: 4-Hydroxy-3-polyprenylbenzoate <=> 2-Polyprenylphenol. 2-Polyprenylphenol + CO2 <=> 4-Hydroxy-3-polyprenylbenzoate (R04985, EC 4.1.1.98). Catalysed by 4-hydroxy-3-polyprenylbenzoate decarboxylase: PVLB_24745; flavin prenyltransferase: PVLB_22375.
Step 4: 2-Polyprenylphenol <=> 2-Polyprenyl-6-hydroxyphenol. 2-Polyprenylphenol + NADPH + H+ + Oxygen <=> 2-Polyprenyl-6-hydroxyphenol + NADP+ + H2O (R08768, EC 1.14.13.240). Catalysed by 2-polyprenylphenol 6-hydroxylase: PVLB_24675.
Step 5: 2-Polyprenyl-6-hydroxyphenol <=> 2-Polyprenyl-6-methoxyphenol. 2-Polyprenyl-6-hydroxyphenol + S-Adenosyl-L-methionine <=> 2-Polyprenyl-6-methoxyphenol + S-Adenosyl-L-homocysteine (R08769, EC 2.1.1.222). Catalysed by 2-polyprenyl-6-hydroxyphenyl methylase / 3-demethylubiquinone-9 3-methyltransferase: PVLB_06490.
Step 6: 2-Polyprenyl-6-methoxyphenol <=> 2-Methoxy-6-all-trans-polyprenyl-1,4-benzoquinol. Reaction R12658.
Step 7: 2-Methoxy-6-all-trans-polyprenyl-1,4-benzoquinol <=> 5-Methoxy-2-methyl-3-(all-trans-polyprenyl)benzene-1,4-diol. S-Adenosyl-L-methionine + 2-Methoxy-6-all-trans-polyprenyl-1,4-benzoquinol <=> S-Adenosyl-L-homocysteine + 5-Methoxy-2-methyl-3-(all-trans-polyprenyl)benzene-1,4-diol (R09737, EC 2.1.1.201). Catalysed by demethylmenaquinone methyltransferase / 2-methoxy-6-polyprenyl-1,4-benzoquinol methylase: ubiE (PVLB_02130).
Step 8: 5-Methoxy-2-methyl-3-(all-trans-polyprenyl)benzene-1,4-diol <=> 3-Demethylubiquinol. 5-Methoxy-2-methyl-3-(all-trans-polyprenyl)benzene-1,4-diol + Reduced acceptor + Oxygen <=> 3-Demethylubiquinol + Acceptor + H2O (R12067, EC 1.14.99.60). Catalysed by 3-demethoxyubiquinol 3-hydroxylase: PVLB_23070.
Step 9: 3-Demethylubiquinol <=> Ubiquinol. S-Adenosyl-L-methionine + 3-Demethylubiquinol <=> S-Adenosyl-L-homocysteine + Ubiquinol (R12657, EC 2.1.1.64). Catalysed by 2-polyprenyl-6-hydroxyphenyl methylase / 3-demethylubiquinone-9 3-methyltransferase: PVLB_06490.

[Benzoate degradation, benzoate => catechol / methylbenzoate => methylcatechol (module M00551, complete in this genome)]
Step 1: Benzoate <=> (1R,6S)-1,6-Dihydroxycyclohexa-2,4-diene-1-carboxylate. Benzoate + NADH + H+ + Oxygen <=> (1R,6S)-1,6-Dihydroxycyclohexa-2,4-diene-1-carboxylate + NAD+ (R05621, EC 1.14.12.10). Catalysed by benzoate/toluate 1,2-dioxygenase subunit alpha: benA (PVLB_12215); benzoate/toluate 1,2-dioxygenase subunit beta: benB (PVLB_12220); benzoate/toluate 1,2-dioxygenase reductase component: benC (PVLB_12225).
Step 2: (1R,6S)-1,6-Dihydroxycyclohexa-2,4-diene-1-carboxylate <=> Catechol. (1R,6S)-1,6-Dihydroxycyclohexa-2,4-diene-1-carboxylate + NAD+ <=> Catechol + NADH + CO2 + H+ (R00813, EC 1.3.1.25). Catalysed by dihydroxycyclohexadiene carboxylate dehydrogenase: benD (PVLB_12230).
Step 3: New starting compound: Toluate <=> cis-1,2-Dihydroxy-4-methylcyclohexa-3,5-diene-1-carboxylate. Toluate + Oxygen + NADH + H+ <=> cis-1,2-Dihydroxy-4-methylcyclohexa-3,5-diene-1-carboxylate + NAD+ (R05290, EC 1.14.12.-). Catalysed by benzoate/toluate 1,2-dioxygenase subunit alpha: benA; benzoate/toluate 1,2-dioxygenase subunit beta: benB; benzoate/toluate 1,2-dioxygenase reductase component: benC.
Step 4: cis-1,2-Dihydroxy-4-methylcyclohexa-3,5-diene-1-carboxylate <=> 4-Methylcatechol. cis-1,2-Dihydroxy-4-methylcyclohexa-3,5-diene-1-carboxylate + NAD+ <=> 4-Methylcatechol + CO2 + NADH + H+ (R05292, EC 1.3.1.67). Catalysed by dihydroxycyclohexadiene carboxylate dehydrogenase: benD.
Step 5: New starting compound: o-Toluate <=> 1,2-Dihydroxy-6-methylcyclohexa-3,5-dienecarboxylate. o-Toluate + Oxygen + NADH + H+ <=> 1,2-Dihydroxy-6-methylcyclohexa-3,5-dienecarboxylate + NAD+ (R05428, EC 1.14.12.-). Catalysed by benzoate/toluate 1,2-dioxygenase subunit alpha: benA; benzoate/toluate 1,2-dioxygenase subunit beta: benB; benzoate/toluate 1,2-dioxygenase reductase component: benC.
Step 6: 1,2-Dihydroxy-6-methylcyclohexa-3,5-dienecarboxylate <=> 2,3-Dihydroxytoluene. 1,2-Dihydroxy-6-methylcyclohexa-3,5-dienecarboxylate + NAD+ <=> 2,3-Dihydroxytoluene + NADH + CO2 + H+ (R05314, EC 1.3.1.68). Catalysed by dihydroxycyclohexadiene carboxylate dehydrogenase: benD.
Step 7: New starting compound: m-Methylbenzoate <=> 1,6-Dihydroxy-5-methylcyclohexa-2,4-dienecarboxylate. m-Methylbenzoate + NADH + Oxygen + H+ <=> 1,6-Dihydroxy-5-methylcyclohexa-2,4-dienecarboxylate + NAD+ (R05665, EC 1.14.12.-). Catalysed by benzoate/toluate 1,2-dioxygenase subunit alpha: benA; benzoate/toluate 1,2-dioxygenase subunit beta: benB; benzoate/toluate 1,2-dioxygenase reductase component: benC.
Step 8: 1,6-Dihydroxy-5-methylcyclohexa-2,4-dienecarboxylate <=> 2,3-Dihydroxytoluene. 1,6-Dihydroxy-5-methylcyclohexa-2,4-dienecarboxylate + NAD+ <=> 2,3-Dihydroxytoluene + CO2 + NADH + H+ (R05309, EC 1.3.1.-). Catalysed by dihydroxycyclohexadiene carboxylate dehydrogenase: benD.

[Siroheme biosynthesis, glutamyl-tRNA => siroheme (module M00846, complete in this genome)]
Step 1: L-Glutamyl-tRNA(Glu) <=> (S)-4-Amino-5-oxopentanoate. Reaction R04109 (hemA), as in step 2 of module M00121.
Step 2: (S)-4-Amino-5-oxopentanoate <=> 5-Aminolevulinate. Reaction R02272 (PVLB_03190), as in step 3 of module M00121.
Step 3: 5-Aminolevulinate <=> Porphobilinogen. Reaction R00036 (PVLB_10825), as in step 4 of module M00121.
Step 4: Porphobilinogen <=> Hydroxymethylbilane. Reaction R00084 (hemC), as in step 5 of module M00121.
Step 5: Hydroxymethylbilane <=> Uroporphyrinogen III. Reaction R03165 (PVLB_01165), as in step 6 of module M00121.
Step 6: Uroporphyrinogen III <=> Precorrin 2. 2 S-Adenosyl-L-methionine + Uroporphyrinogen III <=> 2 S-Adenosyl-L-homocysteine + Precorrin 2 (R03194, EC 2.1.1.107). Catalysed by uroporphyrin-III C-methyltransferase / precorrin-2 dehydrogenase / sirohydrochlorin ferrochelatase: PVLB_14910; uroporphyrin-III C-methyltransferase: PVLB_07660; uroporphyrin-III C-methyltransferase: PVLB_01170.
Step 7: Precorrin 2 <=> Sirohydrochlorin. Precorrin 2 + NAD+ <=> Sirohydrochlorin + NADH + H+ (R03947, EC 1.3.1.76). Catalysed by uroporphyrin-III C-methyltransferase / precorrin-2 dehydrogenase / sirohydrochlorin ferrochelatase: PVLB_14910.
Step 8: Sirohydrochlorin <=> Siroheme. Siroheme + 2 H+ <=> Fe2+ + Sirohydrochlorin (R02864, EC 4.99.1.4). Catalysed by uroporphyrin-III C-methyltransferase / precorrin-2 dehydrogenase / sirohydrochlorin ferrochelatase: PVLB_14910.
